One subsystem of Lahtvee2016 - Automatically generated model for S. cerevisiae - ref1 (BioModels MODEL1511100018), a genome-scale metabolic model of Saccharomyces cerevisiae: 8 reactions.

1. 2-aminoadipate transaminase, EC 2.6.1.39
   L-glutamate + 2-oxoadipate <-> 2-oxoglutarate + L-2-aminoadipate  (cytosol)

2. Saccharopine dehydrogenase [NAD+, L-lysine-forming], EC 1.5.1.7
   L-saccharopine + NAD(+) + H2O <-> NADH + 2-oxoglutarate + L-lysine  (cytosol)

3. L-aminoadipate-semialdehyde dehydrogenase, EC 1.2.1.31
   ATP + NADPH + L-2-aminoadipate -> AMP + NADP(+) + L-2-aminoadipate 6-semialdehyde + diphosphate  (cytosol)

4. Saccharopine dehydrogenase [NADP+, L-glutamate-forming], EC 1.5.1.10
   NADPH + L-glutamate + L-2-aminoadipate 6-semialdehyde <-> L-saccharopine + NADP(+) + H2O  (cytosol)

5. L-aminoadipate-semialdehyde dehydrogenase, EC 1.2.1.31
   ATP + NADH + L-2-aminoadipate -> AMP + NAD(+) + L-2-aminoadipate 6-semialdehyde + diphosphate  (cytosol)

6. Homoisocitrate dehydrogenase, mitochondrial, EC 1.1.1.87
   NAD(+) + homoisocitrate <-> NADH + 2-oxoadipate + CO2  (mitochondria)

7. Homoaconitase, mitochondrial, EC 4.2.1.36
   homoisocitrate <-> but-1-ene-1,2,4-tricarboxylate + H2O  (mitochondria)

8. 2-methylcitrate dehydratase, EC 4.2.1.79
   homocitrate <-> but-1-ene-1,2,4-tricarboxylate + H2O  (mitochondria)

Subsystem: Lysine metabolism